Glycolysis / Gluconeogenesis in Campylobacter coli
Subsystem of 195.2559 (emmamglass/ProbioticsAndWomensHealth), a genome-scale metabolic model of Campylobacter coli. It holds 18 reactions and 20 genes.
The model file names no subsystems; reactions are grouped by the subsystem or pathway that their identifiers have in BiGG, VMH, KEGG or MetaCyc, so a group may be only a fragment of its pathway.
The model names genes by KEGG entries, such as cjm:CJM1_1359. These are probably homologs, not this organism's own genes.

1. 3-PGK, EC 2.7.2.3
   3-Phosphoglycerate + ATP <=> ADP + 1,3-Bisphospho-D-glycerate  (cytosol)
   Genes: cjm:CJM1_1359

2. 3-phosphoglyceraldehyde dehydrogenase, EC 1.2.1.12, 1.2.1.59
   NAD + Glyceraldehyde3-phosphate + Phosphate <=> NADH + 1,3-Bisphospho-D-glycerate + H+  (cytosol)
   Genes: ccoi:YSU_01890

3. Phosphoglucomutase, EC 5.4.2.2, 5.4.2.5
   Glucose-1-phosphate <=> D-glucose-6-phosphate  (cytosol)
   Genes: ccoi:YSU_01865 or salx:SALLE_v1c03860

4. Glucose-6-Phosphate Isomerase, EC 5.1.3.15, 5.3.1.9
   D-glucose-6-phosphate <=> beta-D-Glucose 6-phosphate  (cytosol)
   Genes: ccq:N149_1479

5. Glucose-6-Phosphate Isomerase, EC 5.3.1.9
   beta-D-Glucose 6-phosphate <=> D-fructose-6-phosphate  (cytosol)
   Genes: ccq:N149_1479

6. 1,6-Diphosphofructose aldolase, EC 4.1.2.13
   1,6-di-O-phosphonato-beta-D-fructofuranose <=> Glycerone-phosphate + Glyceraldehyde3-phosphate  (cytosol)
   Genes: ccc:G157_02530

7. Triosephosphate Isomerase, EC 5.3.1.1
   Glyceraldehyde3-phosphate <=> Glycerone-phosphate  (cytosol)
   Genes: ccf:YSQ_01865

8. Acetyl-Coa Synthetase, EC 6.2.1.1
   ATP + CoA + Acetate => PPi + AMP + Acetyl-CoA + H+  (cytosol)
   Genes: ccq:N149_1481

9. pyruvate synthase, EC 1.2.7.-, 1.2.7.1
   CoA + Pyruvate + 2 Oxidizedferredoxin <=> Acetyl-CoA + CO2 + H+ + 2 Reducedferredoxin  (cytosol)
   Genes: ccol:BN865_15500c or ccc:G157_01510 or ccof:VC76_02795

10. D-fructose 1,6-diphosphatase, EC 3.1.3.11
   H2O + 1,6-di-O-phosphonato-beta-D-fructofuranose <=> 6-O-phosphonato-beta-D-fructofuranose + Phosphate  (cytosol)
   Genes: ccc:G157_04715

11. RXN-6182, EC 5.3.1.9
   6-O-phosphonato-alpha-D-glucopyranose <=> 6-O-phosphonato-beta-D-fructofuranose  (cytosol)
   Genes: ccq:N149_1479

12. 2-Phospho-D-glycerate 2,3-phosphomutase, EC 5.4.2.1, 5.4.2.11, 5.4.2.12
   3-Phosphoglycerate <=> 2-Phospho-D-glycerate  (cytosol)
   Genes: ccq:N149_0432

13. 14-3-2-protein, EC 4.2.1.11
   2-Phospho-D-glycerate <=> H2O + Phosphoenolpyruvate  (cytosol)
   Genes: ccc:G157_08235

14. ATP:pyruvate 2-O-phosphotransferase, EC 2.7.1.40
   ADP + Phosphoenolpyruvate + H+ <=> ATP + Pyruvate  (cytosol)
   Genes: ccc:G157_06680

15. pyruvate dehydrogenase E1 component alpha subunit, EC 1.2.4.1, 2.2.1.6, 4.1.1.1
   Pyruvate + TPP + H+ => CO2 + 2-Hydroxyethyl-ThPP  (cytosol)
   Genes: ccc:G157_02420 or ccq:N149_1237

16. (S)-Lactate:NAD+ oxidoreductase, EC 1.1.1.27
   NAD + L-Lactate <=> NADH + Pyruvate + H+  (cytosol)
   Genes: ccq:N149_1109

17. ATP:oxaloacetate carboxy-lyase (transphosphorylating), EC 4.1.1.49
   ATP + Oxaloacetate <=> ADP + CO2 + Phosphoenolpyruvate  (cytosol)
   Genes: ccc:G157_04130

18. ALCOHOL-DEHYDROG-RXN, EC 1.1.1.1, 1.1.1.71
   Ethanol + NAD <=> NADH + H+ + Acetaldehyde  (cytosol)
   Genes: plf:PANA5342_3314